Biosynthesis of nucleotide sugars - Bacteroides difficilis
KEGG pathway bds01250
Organism: Bacteroides difficilis (Prokaryotes > Bacteria > Bacteroidota > Bacteroides)
The steps and any description are KEGG's general ones. This genome's genes are matched to them by orthology.
Only part of this genome's gene assignments is listed here.
Class: Pathway map

[CMP-KDO biosynthesis, ribulose-5P => CMP-KDO (module M00063, complete in this genome)]
1. D-Ribulose 5-phosphate => D-Arabinose 5-phosphate. Reaction R01530.
2. D-Arabinose 5-phosphate => 3-Deoxy-D-manno-octulosonate 8-phosphate. 3-Deoxy-D-manno-octulosonate 8-phosphate + Orthophosphate <=> Phosphoenolpyruvate + D-Arabinose 5-phosphate + H2O (R03254, EC 2.5.1.55). Catalysed by 2-dehydro-3-deoxyphosphooctonate aldolase (KDO 8-P synthase): kdsA (ACNOGP_09115).
3. 3-Deoxy-D-manno-octulosonate 8-phosphate => 3-Deoxy-D-manno-octulosonate. Reaction R03350.
4. 3-Deoxy-D-manno-octulosonate => CMP-3-deoxy-D-manno-octulosonate. CTP + 3-Deoxy-D-manno-octulosonate <=> Diphosphate + CMP-3-deoxy-D-manno-octulosonate (R03351, EC 2.7.7.38). Catalysed by 3-deoxy-manno-octulosonate cytidylyltransferase (CMP-KDO synthetase): kdsB (ACNOGP_14400).

[dTDP-L-Rha biosynthesis, Glc-1P => dTDP-L-Rha (module M00793, complete in this genome)]
1. D-Glucose 1-phosphate => dTDP-glucose. Reaction R02328.
2. dTDP-glucose => dTDP-4-oxo-6-deoxy-D-glucose. dTDP-glucose <=> dTDP-4-oxo-6-deoxy-D-glucose + H2O (R06513, EC 4.2.1.46). Catalysed by dTDP-glucose 4,6-dehydratase: rfbB (ACNOGP_21220).
3. dTDP-4-oxo-6-deoxy-D-glucose => dTDP-4-dehydro-beta-L-rhamnose. Reaction R06514.
4. dTDP-4-dehydro-beta-L-rhamnose => dTDP-L-rhamnose. dTDP-L-rhamnose + NADP+ <=> dTDP-4-dehydro-beta-L-rhamnose + NADPH + H+ (R02777, EC 1.1.1.133). Catalysed by dTDP-4-dehydrorhamnose reductase: rfbD (ACNOGP_20175).

[CDP-Abe biosynthesis, Glc-1P => CDP-Abe (module M01030, partly present)]
1. D-Glucose 1-phosphate => CDP-glucose. CTP + D-Glucose 1-phosphate <=> Diphosphate + CDP-glucose (R00956, EC 2.7.7.33). Catalysed by glucose-1-phosphate cytidylyltransferase: rfbF (ACNOGP_03170).
2. CDP-glucose => CDP-4-dehydro-6-deoxy-D-glucose. CDP-glucose <=> CDP-4-dehydro-6-deoxy-D-glucose + H2O (R02426, EC 4.2.1.45). Catalysed by CDP-glucose 4,6-dehydratase: rfbG (ACNOGP_03165).
3. CDP-4-dehydro-6-deoxy-D-glucose => CDP-4-dehydro-3,6-dideoxy-D-glucose. Reaction R03391 or R03392.
4. CDP-4-dehydro-3,6-dideoxy-D-glucose => CDP-abequose. Reaction R08711.

[Further reactions]
* D-Fructose 6-phosphate => D-Glucosamine 6-phosphate. L-Glutamine + D-Fructose 6-phosphate <=> L-Glutamate + D-Glucosamine 6-phosphate (R00768, EC 2.6.1.16). Catalysed by glutamine---fructose-6-phosphate transaminase (isomerizing): glmS (ACNOGP_13125).
* UDP-N-acetyl-alpha-D-glucosamine => UDP-N-acetyl-3-(1-carboxyvinyl)-D-glucosamine. Phosphoenolpyruvate + UDP-N-acetyl-alpha-D-glucosamine <=> UDP-N-acetyl-3-(1-carboxyvinyl)-D-glucosamine + Orthophosphate (R00660, EC 2.5.1.7). Catalysed by UDP-N-acetylglucosamine 1-carboxyvinyltransferase: murA (ACNOGP_21175).
* D-Mannose 6-phosphate <=> D-Mannose 1-phosphate (R01818, EC 5.4.2.8). Catalysed by phosphomannomutase: glmM (ACNOGP_07990).
* GDP-mannose => GDP-4-dehydro-6-deoxy-D-mannose. GDP-mannose <=> GDP-4-dehydro-6-deoxy-D-mannose + H2O (R00888, EC 4.2.1.47). Catalysed by GDPmannose 4,6-dehydratase: gmd (ACNOGP_16890).
* alpha-D-Galactose => alpha-D-Galactose 1-phosphate. ATP + alpha-D-Galactose <=> ADP + alpha-D-Galactose 1-phosphate (R01092, EC 2.7.1.6). Catalysed by galactokinase: galK (ACNOGP_17570).
* UDP-N-acetyl-alpha-D-glucosamine <=> UDP-N-acetyl-D-mannosamine (R00420, EC 5.1.3.14). Catalysed by UDP-N-acetylglucosamine 2-epimerase (non-hydrolysing): wecB (ACNOGP_16775).
* UDP-glucose <=> UDP-alpha-D-galactose (R00291, EC 5.1.3.2). Catalysed by UDP-glucose 4-epimerase: galE (ACNOGP_13590).
* alpha-D-Glucose 6-phosphate <=> D-Fructose 6-phosphate (R13199, EC 5.3.1.9). Catalysed by glucose-6-phosphate isomerase: ACNOGP_21875.

[Modules complete in this genome]
* CMP-KDO biosynthesis, ribulose-5P => CMP-KDO (M00063)
* dTDP-L-Rha biosynthesis, Glc-1P => dTDP-L-Rha (M00793)
* UDP-Galf biosynthesis, UDP-Glc => UDP-Galf (M01004)
* GDP-Man biosynthesis, Fru-6P => GDP-Man (M01000)
